Pathway: 2-Oxocarboxylic acid metabolism - Pseudomonas glycinae
KEGG pathway pgy01210
Organism: Pseudomonas glycinae (Prokaryotes > Bacteria > other Gammaproteobacteria > Pseudomonas)
Derived from the reference map by orthology, which does not show that the pathway is active here.
Class: Pathway map

2-Oxocarboxylic acids, also called 2-oxo acids and alpha-keto acids, are the most elementary set of metabolites that includes pyruvate (2-oxopropanoate), 2-oxobutanoate, oxaloacetate (2-oxosuccinate) and 2-oxoglutarate. This diagram illustrates the architecture of chain extension and modification reaction modules for 2-oxocarboxylic acids. The chain extension module RM001 is a tricarboxylic pathway where acetyl-CoA derived carbon is used to extend the chain length by one. The chain modification modules RM002 (including RM032) and RM033, together with a reductive amination step (RC00006 or RC00036), generate basic and branched-chain amino acids, respectively. The modification module RM030 is used in the biosynthesis of glucosinolates, a class of plant secondary metabolites, for conversion to oxime followed by addition of thio-glucose moiety. Furthermore, the chain extension from 2-oxoadipate to 2-oxosuberate is followed by coenzyme B biosynthesis in methonogenic archaea.

Valine/isoleucine biosynthesis, pyruvate => valine / 2-oxobutanoate => isoleucine (module M00019, complete in this genome)
1. Pyruvate => (S)-2-Acetolactate. (S)-2-Acetolactate + CO2 <=> 2 Pyruvate (R00226, EC 2.2.1.6). Catalysed by acetolactate synthase I/II/III large subunit: AWU82_16045, AWU82_26370; acetolactate synthase I/III small subunit: AWU82_16040.
2. (S)-2-Acetolactate <=> 3-Hydroxy-3-methyl-2-oxobutanoic acid (R05071, EC 1.1.1.86). Catalysed by ketol-acid reductoisomerase: AWU82_16035.
3. 3-Hydroxy-3-methyl-2-oxobutanoic acid => (R)-2,3-Dihydroxy-3-methylbutanoate. (R)-2,3-Dihydroxy-3-methylbutanoate + NADP+ <=> 3-Hydroxy-3-methyl-2-oxobutanoic acid + NADPH + H+ (R04440, EC 1.1.1.86). Catalysed by ketol-acid reductoisomerase: AWU82_16035.
* Alternative to steps 2-3: (S)-2-Acetolactate => (R)-2,3-Dihydroxy-3-methylbutanoate. (R)-2,3-Dihydroxy-3-methylbutanoate + NADP+ <=> (S)-2-Acetolactate + NADPH + H+ (R04439, EC 1.1.1.86). Catalysed by ketol-acid reductoisomerase: AWU82_16035.
4. (R)-2,3-Dihydroxy-3-methylbutanoate => 3-Methyl-2-oxobutanoic acid. (R)-2,3-Dihydroxy-3-methylbutanoate <=> 3-Methyl-2-oxobutanoic acid + H2O (R04441, EC 4.2.1.9). Catalysed by dihydroxy-acid dehydratase: AWU82_08060.
5. 3-Methyl-2-oxobutanoic acid <=> L-Valine. L-Valine + 2-Oxoglutarate <=> 3-Methyl-2-oxobutanoic acid + L-Glutamate (R01214, EC 2.6.1.42). Catalysed by branched-chain amino acid aminotransferase: AWU82_09970.
6. New starting compound: 2-Oxobutanoate => (S)-2-Aceto-2-hydroxybutanoate. Pyruvate + 2-Oxobutanoate <=> (S)-2-Aceto-2-hydroxybutanoate + CO2 (R08648, EC 2.2.1.6). Catalysed by acetolactate synthase I/II/III large subunit: AWU82_16045, AWU82_26370; acetolactate synthase I/III small subunit: AWU82_16040.
7. (S)-2-Aceto-2-hydroxybutanoate <=> (R)-3-Hydroxy-3-methyl-2-oxopentanoate (R05069, EC 1.1.1.86). Catalysed by ketol-acid reductoisomerase: AWU82_16035.
8. (R)-3-Hydroxy-3-methyl-2-oxopentanoate => (R)-2,3-Dihydroxy-3-methylpentanoate. (R)-2,3-Dihydroxy-3-methylpentanoate + NADP+ <=> (R)-3-Hydroxy-3-methyl-2-oxopentanoate + NADPH + H+ (R05068, EC 1.1.1.86). Catalysed by ketol-acid reductoisomerase: AWU82_16035.
9. (R)-2,3-Dihydroxy-3-methylpentanoate => (S)-3-Methyl-2-oxopentanoic acid. (R)-2,3-Dihydroxy-3-methylpentanoate <=> (S)-3-Methyl-2-oxopentanoic acid + H2O (R05070, EC 4.2.1.9). Catalysed by dihydroxy-acid dehydratase: AWU82_08060.
10. (S)-3-Methyl-2-oxopentanoic acid <=> L-Isoleucine. L-Isoleucine + 2-Oxoglutarate <=> (S)-3-Methyl-2-oxopentanoic acid + L-Glutamate (R02199, EC 2.6.1.42). Catalysed by branched-chain amino acid aminotransferase: AWU82_09970.

Citrate cycle, first carbon oxidation, oxaloacetate => 2-oxoglutarate (module M00010, complete in this genome)
1. Oxaloacetate + Acetyl-CoA => Citrate. Citrate + CoA <=> Acetyl-CoA + H2O + Oxaloacetate (R00351, EC 2.3.3.1, 2.3.3.5). Catalysed by citrate synthase: gltA (AWU82_01005); 2-methylcitrate synthase: AWU82_01790.
2. Citrate => Isocitrate. Citrate <=> cis-Aconitate + H2O (R01325, EC 4.2.1.3). Catalysed by aconitate hydratase: acnA (AWU82_12075); aconitate hydratase 2 / 2-methylisocitrate dehydratase: acnB (AWU82_09775). Then: Isocitrate <=> cis-Aconitate + H2O (R01900, EC 4.2.1.3). Catalysed by aconitate hydratase: acnA; aconitate hydratase 2 / 2-methylisocitrate dehydratase: acnB. Alternatively: Citrate <=> Isocitrate (R01324, EC 4.2.1.3). Catalysed by aconitate hydratase: acnA; aconitate hydratase 2 / 2-methylisocitrate dehydratase: acnB.
3. Isocitrate => 2-Oxoglutarate. Isocitrate + NADP+ <=> Oxalosuccinate + NADPH + H+ (R01899, EC 1.1.1.42). Catalysed by isocitrate dehydrogenase: AWU82_10400, AWU82_10405. Then: Oxalosuccinate <=> 2-Oxoglutarate + CO2 (R00268, EC 1.1.1.42). Catalysed by isocitrate dehydrogenase: AWU82_10400, AWU82_10405. Alternatively: Isocitrate + NADP+ <=> 2-Oxoglutarate + CO2 + NADPH + H+ (R00267, EC 1.1.1.42). Catalysed by isocitrate dehydrogenase: AWU82_10400, AWU82_10405.

Ornithine biosynthesis, glutamate => ornithine (module M00028, complete in this genome)
1. L-Glutamate => N-Acetyl-L-glutamate. Acetyl-CoA + L-Glutamate <=> CoA + N-Acetyl-L-glutamate (R00259, EC 2.3.1.1). Catalysed by glutamate N-acetyltransferase / amino-acid N-acetyltransferase: argJ (AWU82_26130); amino-acid N-acetyltransferase: argA (AWU82_07755).
2. N-Acetyl-L-glutamate => N-Acetyl-L-glutamate 5-phosphate. ATP + N-Acetyl-L-glutamate <=> ADP + N-Acetyl-L-glutamate 5-phosphate (R02649, EC 2.7.2.8). Catalysed by acetylglutamate kinase: argB (AWU82_07250).
3. N-Acetyl-L-glutamate 5-phosphate => N-Acetyl-L-glutamate 5-semialdehyde. N-Acetyl-L-glutamate 5-semialdehyde + Orthophosphate + NADP+ <=> N-Acetyl-L-glutamate 5-phosphate + NADPH + H+ (R03443, EC 1.2.1.38). Catalysed by N-acetyl-gamma-glutamyl-phosphate reductase: AWU82_09365.
4. N-Acetyl-L-glutamate 5-semialdehyde => N-Acetylornithine. N-Acetylornithine + 2-Oxoglutarate <=> N-Acetyl-L-glutamate 5-semialdehyde + L-Glutamate (R02283, EC 2.6.1.11). Catalysed by acetylornithine/N-succinyldiaminopimelate aminotransferase: AWU82_09070, AWU82_27325.
5. N-Acetylornithine => L-Ornithine. N-Acetylornithine + H2O <=> Acetate + L-Ornithine (R00669, EC 3.5.1.16). Catalysed by acetylornithine deacetylase: AWU82_07750, argE (AWU82_09715). Alternatively: N-Acetylornithine + L-Glutamate <=> L-Ornithine + N-Acetyl-L-glutamate (R02282, EC 2.3.1.35). Catalysed by glutamate N-acetyltransferase / amino-acid N-acetyltransferase: argJ.

Leucine biosynthesis, 2-oxoisovalerate => 2-oxoisocaproate (module M00432, complete in this genome)
1. 3-Methyl-2-oxobutanoic acid + Acetyl-CoA => alpha-Isopropylmalate. alpha-Isopropylmalate + CoA <=> Acetyl-CoA + 3-Methyl-2-oxobutanoic acid + H2O (R01213, EC 2.3.3.13). Catalysed by 2-isopropylmalate synthase: leuA (AWU82_27060).
2. alpha-Isopropylmalate => (2R,3S)-3-Isopropylmalate. alpha-Isopropylmalate <=> 2-Isopropylmaleate + H2O (R03968, EC 4.2.1.33). Catalysed by 3-isopropylmalate/(R)-2-methylmalate dehydratase large subunit: leuC (AWU82_02435), leuC (AWU82_15310); 3-isopropylmalate/(R)-2-methylmalate dehydratase small subunit: leuD (AWU82_02440), leuD (AWU82_15315). Then: (2R,3S)-3-Isopropylmalate <=> 2-Isopropylmaleate + H2O (R04001, EC 4.2.1.33). Catalysed by 3-isopropylmalate/(R)-2-methylmalate dehydratase large subunit: leuC; 3-isopropylmalate/(R)-2-methylmalate dehydratase small subunit: leuD.
3. (2R,3S)-3-Isopropylmalate => 4-Methyl-2-oxopentanoate. (2R,3S)-3-Isopropylmalate + NAD+ <=> (2S)-2-Isopropyl-3-oxosuccinate + NADH + H+ (R04426, EC 1.1.1.85). Catalysed by 3-isopropylmalate dehydrogenase: leuB (AWU82_02450). Then: 4-Methyl-2-oxopentanoate + CO2 <=> (2S)-2-Isopropyl-3-oxosuccinate (R01652). Non-enzymatic.

Ectoine biosynthesis, aspartate => ectoine (module M00033, partly present)
1. L-Aspartate => 4-Phospho-L-aspartate. ATP + L-Aspartate <=> ADP + 4-Phospho-L-aspartate (R00480, EC 2.7.2.4). Catalysed by aspartate kinase: AWU82_25375.
2. 4-Phospho-L-aspartate => L-Aspartate 4-semialdehyde. L-Aspartate 4-semialdehyde + Orthophosphate + NADP+ <=> 4-Phospho-L-aspartate + NADPH + H+ (R02291, EC 1.2.1.11). Catalysed by aspartate-semialdehyde dehydrogenase: asd (AWU82_02455).
3. L-Aspartate 4-semialdehyde => L-2,4-Diaminobutanoate. L-Glutamate + L-Aspartate 4-semialdehyde <=> 2-Oxoglutarate + L-2,4-Diaminobutanoate (R06977, EC 2.6.1.76). Catalysed by diaminobutyrate-2-oxoglutarate transaminase: AWU82_00250.
4. L-2,4-Diaminobutanoate => N(gamma)-Acetyldiaminobutyrate. Reaction R06978. No gene is listed for this step.
5. N(gamma)-Acetyldiaminobutyrate => Ectoine. Reaction R06979. No gene is listed for this step.

Isoleucine biosynthesis, pyruvate => 2-oxobutanoate (module M00535, partly present)
1. Pyruvate => (R)-2-Methylmalate. Reaction R07399. No gene is listed for this step.
2. (R)-2-Methylmalate => 2-Methylmaleate. (R)-2-Methylmalate <=> 2-Methylmaleate + H2O (R03896, EC 4.2.1.35). Catalysed by 3-isopropylmalate/(R)-2-methylmalate dehydratase large subunit: leuC; 3-isopropylmalate/(R)-2-methylmalate dehydratase small subunit: leuD.
3. 2-Methylmaleate => D-erythro-3-Methylmalate. 2-Methylmaleate + H2O <=> D-erythro-3-Methylmalate (R03898, EC 4.2.1.35). Catalysed by 3-isopropylmalate/(R)-2-methylmalate dehydratase large subunit: leuC; 3-isopropylmalate/(R)-2-methylmalate dehydratase small subunit: leuD.
4. D-erythro-3-Methylmalate => 2-Oxobutanoate. 2-Oxobutanoate + CO2 + NADH + H+ <=> D-erythro-3-Methylmalate + NAD+ (R00994, EC 1.1.1.85). Catalysed by 3-isopropylmalate dehydrogenase: leuB.

Further reactions
* 2-Oxoglutarate <=> L-Glutamate. L-Alanine + 2-Oxoglutarate <=> Pyruvate + L-Glutamate (R00258, EC 2.6.1.2). Catalysed by alanine-synthesizing transaminase: AWU82_23940.
* Links 2-Oxoglutarate + L-Phenylalanine and L-Glutamate + Phenylpyruvate. L-Phenylalanine + 2-Oxoglutarate <=> Phenylpyruvate + L-Glutamate (R00694, EC 2.6.1.1). Catalysed by aspartate aminotransferase: AWU82_00455.
* Links 2-Oxoglutarate + L-Tyrosine and L-Glutamate + 3-(4-Hydroxyphenyl)pyruvate. L-Tyrosine + 2-Oxoglutarate <=> 3-(4-Hydroxyphenyl)pyruvate + L-Glutamate (R00734, EC 2.6.1.1). Catalysed by aspartate aminotransferase: AWU82_00455.
* 2-Oxoglutarate => Succinyl-CoA. 2-Oxoglutarate + CoA + NAD+ <=> Succinyl-CoA + CO2 + NADH + H+ (R08549, EC 1.2.1.105). Catalysed by 2-oxoglutarate dehydrogenase E1 component: AWU82_01030; dihydrolipoyl dehydrogenase: lpdA (AWU82_01040), lpdA (AWU82_06590), lpdA (AWU82_09965); 2-oxoglutarate dehydrogenase E2 component (dihydrolipoamide succinyltransferase): AWU82_01035.
* 2-Oxoadipate => Glutaryl-CoA. 2-Oxoadipate + CoA + NAD+ <=> Glutaryl-CoA + CO2 + NADH + H+ (R01933, EC 1.2.1.-). Catalysed by dihydrolipoyl dehydrogenase: lpdA; 2-oxoglutarate dehydrogenase E2 component (dihydrolipoamide succinyltransferase): AWU82_01035.
* 2-Oxoadipate <=> L-2-Aminoadipate. L-2-Aminoadipate + 2-Oxoglutarate <=> 2-Oxoadipate + L-Glutamate (R01939, EC 2.6.1.39). Catalysed by 2-aminoadipate transaminase: AWU82_01520.
* Pyruvate => Acetyl-CoA. Pyruvate + CoA + NAD+ <=> Acetyl-CoA + CO2 + NADH + H+ (R00209, EC 1.2.1.104). Catalysed by pyruvate dehydrogenase E1 component: aceE (AWU82_22155); dihydrolipoyl dehydrogenase: lpdA; pyruvate dehydrogenase E2 component (dihydrolipoyllysine-residue acetyltransferase): AWU82_22150.
* 3-Methyl-2-oxobutanoic acid => 2-Methylpropanoyl-CoA. 3-Methyl-2-oxobutanoic acid + CoA + NAD+ <=> 2-Methylpropanoyl-CoA + CO2 + NADH + H+ (R01210, EC 1.2.1.25). Catalysed by 2-oxoisovalerate dehydrogenase E1 component subunit alpha: AWU82_09950; 2-oxoisovalerate dehydrogenase E1 component subunit beta: AWU82_09955; dihydrolipoyl dehydrogenase: lpdA; 2-oxoisovalerate dehydrogenase E2 component (dihydrolipoyl transacylase): AWU82_09960.
* 2-Oxobutanoate <=> (S)-2-Aminobutanoate. (S)-2-Aminobutanoate + 2-Oxoglutarate <=> 2-Oxobutanoate + L-Glutamate (R10991, EC 2.6.1.42). Catalysed by branched-chain amino acid aminotransferase: AWU82_09970.
* (S)-3-Methyl-2-oxopentanoic acid => (S)-2-Methylbutanoyl-CoA. (S)-3-Methyl-2-oxopentanoic acid + CoA + NAD+ <=> (S)-2-Methylbutanoyl-CoA + CO2 + NADH + H+ (R03171, EC 1.2.1.25). Catalysed by 2-oxoisovalerate dehydrogenase E1 component subunit alpha: AWU82_09950; 2-oxoisovalerate dehydrogenase E1 component subunit beta: AWU82_09955; dihydrolipoyl dehydrogenase: lpdA; 2-oxoisovalerate dehydrogenase E2 component (dihydrolipoyl transacylase): AWU82_09960.
* Oxaloacetate <=> L-Aspartate. L-Aspartate + 2-Oxoglutarate <=> Oxaloacetate + L-Glutamate (R00355, EC 2.6.1.1). Catalysed by aspartate aminotransferase: AWU82_00455.
* alpha-Isopropylmalate => (2R,3S)-3-Isopropylmalate. (2R,3S)-3-Isopropylmalate <=> alpha-Isopropylmalate (R10170, EC 4.2.1.33). Catalysed by 3-isopropylmalate/(R)-2-methylmalate dehydratase large subunit: leuC; 3-isopropylmalate/(R)-2-methylmalate dehydratase small subunit: leuD.
* (2R,3S)-3-Isopropylmalate => 4-Methyl-2-oxopentanoate. (2R,3S)-3-Isopropylmalate + NAD+ <=> 4-Methyl-2-oxopentanoate + CO2 + NADH + H+ (R10052, EC 1.1.1.85). Catalysed by 3-isopropylmalate dehydrogenase: leuB.
* 4-Methyl-2-oxopentanoate <=> L-Leucine. L-Leucine + 2-Oxoglutarate <=> 4-Methyl-2-oxopentanoate + L-Glutamate (R01090, EC 2.6.1.42). Catalysed by branched-chain amino acid aminotransferase: AWU82_09970.
* 4-Methyl-2-oxopentanoate => 3-Methylbutanoyl-CoA. 4-Methyl-2-oxopentanoate + CoA + NAD+ <=> 3-Methylbutanoyl-CoA + CO2 + NADH + H+ (R01651, EC 1.2.1.25). Catalysed by 2-oxoisovalerate dehydrogenase E1 component subunit alpha: AWU82_09950; 2-oxoisovalerate dehydrogenase E1 component subunit beta: AWU82_09955; dihydrolipoyl dehydrogenase: lpdA; 2-oxoisovalerate dehydrogenase E2 component (dihydrolipoyl transacylase): AWU82_09960.
* L-Alanine <=> Pyruvate. L-Alanine + Glyoxylate <=> Pyruvate + Glycine (R00369, EC 2.6.1.-). Catalysed by 2-aminoadipate transaminase: AWU82_01520.
* 2-(2'-Methylthio)ethylmalic acid <=> 3-(2'-Methylthio)ethylmalic acid (R08620, EC 4.2.1.170). Catalysed by 3-isopropylmalate/(R)-2-methylmalate dehydratase large subunit: leuC.
* Links 2-Oxo-5-methylthiopentanoic acid and Homomethionine. 2-Oxo-5-methylthiopentanoic acid + L-Amino acid <=> Homomethionine + 2-Oxo acid (R08622, EC 2.6.1.-). Catalysed by branched-chain amino acid aminotransferase: AWU82_09970.
* 2-(3'-Methylthio)propylmalic acid <=> 3-(3'-Methylthio)propylmalic acid (R08624, EC 4.2.1.170). Catalysed by 3-isopropylmalate/(R)-2-methylmalate dehydratase large subunit: leuC.
* Links 2-Oxo-6-methylthiohexanoic acid and Dihomomethionine. 2-Oxo-6-methylthiohexanoic acid + L-Amino acid <=> Dihomomethionine + 2-Oxo acid (R08626, EC 2.6.1.-). Catalysed by branched-chain amino acid aminotransferase: AWU82_09970.
* 2-(4'-Methylthio)butylmalic acid <=> 3-(4'-Methylthio)butylmalic acid (R08628, EC 4.2.1.170). Catalysed by 3-isopropylmalate/(R)-2-methylmalate dehydratase large subunit: leuC.
* 2-(5'-Methylthio)pentylmalic acid <=> 3-(5'-Methylthio)pentylmalic acid (R08634, EC 4.2.1.170). Catalysed by 3-isopropylmalate/(R)-2-methylmalate dehydratase large subunit: leuC.
* 2-(6'-Methylthio)hexylmalic acid <=> 3-(6'-Methylthio)hexylmalic acid (R08641, EC 4.2.1.170). Catalysed by 3-isopropylmalate/(R)-2-methylmalate dehydratase large subunit: leuC.
* 2-(7'-Methylthio)heptylmalic acid <=> 3-(7'-Methylthio)heptylmalic acid (R08645, EC 4.2.1.170). Catalysed by 3-isopropylmalate/(R)-2-methylmalate dehydratase large subunit: leuC.

Modules complete in this genome
* Valine/isoleucine biosynthesis, pyruvate => valine / 2-oxobutanoate => isoleucine (M00019)
* Ornithine biosynthesis, glutamate => ornithine (M00028)
* Citrate cycle, first carbon oxidation, oxaloacetate => 2-oxoglutarate (M00010)
* Citrate cycle, second carbon oxidation, 2-oxoglutarate => oxaloacetate (M00011)
* Leucine biosynthesis, 2-oxoisovalerate => 2-oxoisocaproate (M00432)
* Pyruvate oxidation, pyruvate => acetyl-CoA (M00307)

Related pathways
* Citrate cycle (TCA cycle); Arginine biosynthesis; Alanine, aspartate and glutamate metabolism; Glycine, serine and threonine metabolism; Cysteine and methionine metabolism; Valine, leucine and isoleucine biosynthesis; Lysine biosynthesis; Lysine degradation; Pyruvate metabolism; Propanoate metabolism; Methane metabolism
